One subsystem of Model Exported from COBRA Toolbox (emilpaulitz/PCM), a genome-scale metabolic model of an organism or community that the file does not name: 5 reactions and 8 genes.

1. glycerol:NAD+ oxidoreductase, EC 1.1.1.21, 1.1.1.72
   NAD+ + Glycerol -> NADH + H+, proton + D-Glyceraldehyde  (chloroplast)
   Genes: GRMZM2G059314_T07.CDS or GRMZM2G059314_T01.CDS or GRMZM2G059314_T05.CDS or GRMZM2G059314_T02.CDS
   Note: Evidence and GPR from Uniprot or BRENDA

2. UDP-sulfoquinovose synthase, EC 3.13.1.1
   UDP-Glucose + H+, proton + Sulfite -> H2O, water + UDP-6-sulfoquinovose  (chloroplast)
   Genes: ATSus_1_4G40290

3. D-glyceraldehyde:NAD+ oxidoreductase, EC 1.2.1.3
   H2O, water + NAD+ + D-Glyceraldehyde -> NADH + 2 H+, proton + Glycerate  (chloroplast)
   Genes: At4g34240
   Note: Imported from aragem model, gpr from Uniprot

4. ATP:glycerol 3-phosphotransferase, EC 2.7.1.30
   Adenosine 5-triphosphate + Glycerol <-> Adenosine 5-diphosphate + H+, proton + sn-Glycerol 3-phosphate  (chloroplast)
   Genes: Potri.009G122300 or Potri.003G030900
   Note: Evidence and GPR from Uniprot or BRENDA

5. glycerol:NADP+ oxidoreductase, EC 1.1.1.2, 1.1.1.21, 1.1.1.372, 1.1.1.72
   NADP+ + Glycerol -> NADPH + H+, proton + D-Glyceraldehyde  (chloroplast)
   Genes: GRMZM2G059314_T07.CDS or GRMZM2G059314_T01.CDS or GRMZM2G059314_T05.CDS or GRMZM2G059314_T02.CDS
   Note: Evidence and GPR from Uniprot or BRENDA

Genes: ATSus_1_4G40290, At4g34240, GRMZM2G059314_T07.CDS, GRMZM2G059314_T01.CDS, GRMZM2G059314_T05.CDS, GRMZM2G059314_T02.CDS, Potri.009G122300, Potri.003G030900

Subsystem: glycerolipid metabolism